Vitamin B6 metabolism in Arthrobacter castelli DSM 16402
Subsystem of AGORA 1.03 Arthrobacter castelli DSM 16402, a genome-scale metabolic model of Arthrobacter castelli DSM 16402. It holds 11 reactions and 8 genes.

1. Erythrose 4-phosphate dehydrogenase, EC 1.2.1.72
   D-Erythrose 4-phosphate + H2O + NAD+ ⇌ 4-Phospho-D-erythronate + 2 H+ + NADH  (cytosol)
   Genes: g.207043.CDS.668

2. Pyridoxine biosynthesis glutamine amidotransferase
   Glyceraldehyde 3-phosphate + L-glutamine + D-ribulose 5-phosphate(2-) → L-glutamate(1-) + 3 H2O + H+ + phosphate + Pyridoxal 5-phosphate  (cytosol)
   Genes: g.207043.CDS.611 or g.207043.CDS.39

3. O-Phospho-4-hydroxy-L-threonine:2-oxoglutarate aminotransferase, EC 2.6.1.52
   L-glutamate(1-) + 2-Oxo-3-hydroxy-4-phosphobutanoate ⇌ 2-Oxoglutarate + O-Phospho-4-hydroxy-L-threonine  (cytosol)
   Genes: g.207043.CDS.2015

4. 4-Hydroxy-L-threonine synthase, EC 4.2.3, 4.2.3.1
   H2O + O-Phospho-4-hydroxy-L-threonine → 4-Hydroxy-L-threonine + phosphate  (cytosol)
   Genes: g.207043.CDS.203

5. NAD-dependent threonine 4-phosphate dehydrogenase
   NAD+ + O-Phospho-4-hydroxy-L-threonine ⇌ 2-Amino-3-oxo-4-phosphonooxybutyrate + H+ + NADH  (cytosol)
   Genes: g.207043.CDS.2403 or g.207043.CDS.2403

6. 4-hydroxythreonine-4-phosphate dehydrogenase
   2-Amino-3-oxo-4-phosphonooxybutyrate + H+ → 3-Amino-2-oxopropyl phosphate + CO2  (cytosol)
   Genes: g.207043.CDS.2403

7. Pyridoxamine Kinase, EC 2.7.1.35
   ATP + Pyridoxamine → ADP + H+ + Pyridoxamine 5-phosphate  (cytosol)
   Genes: g.207043.CDS.48

8. Pyridoxamine 5-Phosphate Oxidase
   H2O + O2 + Pyridoxamine 5-phosphate → Hydrogen peroxide + Ammonium + Pyridoxal 5-phosphate  (cytosol)
   Genes: g.207043.CDS.615

9. Pyridoxal Kinase, EC 2.7.1.35
   ATP + Pyridoxal → ADP + H+ + Pyridoxal 5-phosphate  (cytosol)
   Genes: g.207043.CDS.48

10. Pyridoxine Kinase, EC 2.7.1.35
   ATP + Pyridoxine → ADP + H+ + Pyridoxine 5-phosphate  (cytosol)
   Genes: g.207043.CDS.48

11. Pyridoxine 5-Phosphate Oxidase
   O2 + Pyridoxine 5-phosphate → Hydrogen peroxide + Pyridoxal 5-phosphate  (cytosol)
   Genes: g.207043.CDS.615